Carbohydrate Metabolism in an organism or community that the file does not name
Subsystem of SRR9205538.asm1 (Gibbons-Lab/2021_microbiome_course_data), a genome-scale metabolic model of an organism or community that the file does not name. It holds 3 reactions and 2 genes.
The model file names no subsystems; reactions are grouped by the subsystem or pathway that their identifiers have in BiGG, VMH, KEGG or MetaCyc, so a group may be only a fragment of its pathway.

reaction | equation | compartment | EC | gene rule | PMID
ACOAM: Acetate CoA ligase AMP-forming | Acetate + ATP → Acetyl adenylate + Diphosphate | cytosol | - | k141_35_173 | -
AACLAM: Acetyl adenylate CoA ligase AMP-forming | Acetyl adenylate + Coenzyme A ⇌ Acetyl-CoA + AMP | cytosol | - | k141_35_173 | -
GalMr: Aldose 1-epimerase | Alpha D-glucose ⇌ D-Glucose | cytosol | 5.1.3.3 | k141_2_22 | -